230 (emmaatlls/git_repository_emma): Cofactor and Prosthetic Group Metabolism
Organism: an organism or community that the file does not name
16 reactions and 21 genes.
The model file names no subsystems; reactions are grouped by the subsystem or pathway that their identifiers have in BiGG, VMH, KEGG or MetaCyc, so a group may be only a fragment of its pathway.

reaction | equation | compartment | EC | gene rule | PMID
CoA:apo-[acyl-carrier-protein] pantetheinephosphotransferase, cytosol | Apoprotein + CoA => Acyl carrier protein + Adenosine 3',5'-bisphosphate | cytosol | 2.7.8.7 | OLAFBI_03174 | -
4-(cytidine 5'-diphospho)-2-C-methyl-D-erythritol kinase | 4-(cytidine 5'-diphospho)-2-C-methyl-D-erythritol + ATP => 2-phospho-4-(cytidine 5'-diphospho)-2-C-methyl-D-erythritol + ADP + H+ | cytosol | - | - | -
ATP:GTP 3'-diphosphotransferase | ATP + GTP => AMP + Guanosine 3'-diphosphate 5'-triphosphate + H+ | cytosol | 2.7.6.5 | OLAFBI_04390 | -
6-hydroxymethyl-dihydropterin pyrophosphokinase | 6-hydroxymethyl dihydropterin + ATP => 6-hydroxymethyl-dihydropterin pyrophosphate + AMP + H+ | cytosol | - | - | -
Nucleotide phosphatase | Nicotinate D-ribonucleoside + Phosphate <=> Nicotinate + Alpha-D-Ribose 1-phosphate + H+ | cytosol | - | - | -
Pantothenate synthase | Beta-Alanine + ATP + (R)-Pantoate => AMP + (R)-Pantothenate + Diphosphate + H+ | cytosol | - | OLAFBI_02880 | -
Riboflavin synthase | 4-(1-D-Ribitylamino)-5-aminouracil + 3,4-dihydroxy-2-butanone 4-phosphate => 6,7-Dimethyl-8-(1-D-ribityl)lumazine + 2 H2O + Phosphate | cytosol | - | OLAFBI_02301 | -
Superoxide dismutase | 2 Superoxide anion + 2 H+ => Hydrogen peroxide + O2 | cytosol | - | OLAFBI_00005 or OLAFBI_03163 | -
O-succinylbenzoate-CoA ligase | ATP + CoA + O-Succinylbenzoate => AMP + Diphosphate + O-Succinylbenzoyl-CoA | cytosol | - | OLAFBI_01760 | -
Hydrogen peroxide reductase (thioredoxin) | Hydrogen peroxide + Reduced thioredoxin => 2 H2O + Oxidized thioredoxin | cytosol | 1.11.1.15, 1.11.1.16 | OLAFBI_01290 or OLAFBI_01631 or OLAFBI_02304 or OLAFBI_03281 or OLAFBI_03384 or OLAFBI_03683 or OLAFBI_04280 or OLAFBI_04598 or (OLAFBI_00207 and OLAFBI_04212) or (OLAFBI_01290 and OLAFBI_02304) or (OLAFBI_03384 and OLAFBI_04212) or (OLAFBI_03384 and OLAFBI_04280) or (OLAFBI_03384 and OLAFBI_04598) or (OLAFBI_03683 and OLAFBI_04212) or (OLAFBI_03683 and OLAFBI_04280) or (OLAFBI_03683 and OLAFBI_04598) | -
Thiazole phosphate synthesis | ATP + L-Cysteine + 1-deoxy-D-xylulose 5-phosphate + L-Tyrosine => 4-Hydroxy-benzyl alcohol + 4-Methyl-5-(2-phosphoethyl)-thiazole + L-Alanine + AMP + CO2 + H2O + Diphosphate + H+ | cytosol | - | OLAFBI_04678 | -
Glycine-cleavage complex | GcvH N6-(lipoyl)lysine + Glycine + H+ => CO2 + S-Aminomethyldihydrolipoylprotein (gcvH) | cytosol | - | OLAFBI_03717 | -
Glycine cleavage complex | S-Aminomethyldihydrolipoylprotein (gcvH) + 5,6,7,8-Tetrahydrofolate => Dihydrolipolprotein (gcvH) + 5,10-Methylenetetrahydrofolate + Ammonium | cytosol | - | OLAFBI_03717 and OLAFBI_04731 | -
Glycine-cleavage complex | Dihydrolipolprotein (gcvH) + NAD+ <=> GcvH N6-(lipoyl)lysine + H+ + NADH | cytosol | - | OLAFBI_03717 | -
GcvH-L complex ADP ribosylation | N-Lipoyl gcvh-L protein + NAD+ => N-Lipoyl ADP-ribose gcvh-L protein + Nicotinamide | cytosol | - | - | -
GcvH-L complex reverse ADP ribosylation | N-Lipoyl ADP-ribose gcvh-L protein + H2O => ADPribose + N-Lipoyl gcvh-L protein + H+ | cytosol | - | OLAFBI_02815 | -

Genes: OLAFBI_03174, OLAFBI_03717, OLAFBI_04731, OLAFBI_02815, OLAFBI_04390, OLAFBI_02880, OLAFBI_02301, OLAFBI_00005, OLAFBI_03163, OLAFBI_01760, OLAFBI_01290, OLAFBI_01631, OLAFBI_02304, OLAFBI_03281, OLAFBI_03384, OLAFBI_03683, OLAFBI_04280, OLAFBI_04598, OLAFBI_00207, OLAFBI_04212, OLAFBI_04678